Path2Models BMID000000142665: Glycolysis / Gluconeogenesis
Organism: Escherichia coli (strain 'clone D i14')
45 reactions and 63 genes.
The model assigns no subsystems; reactions are grouped by the KEGG pathway of their KEGG reaction, so a group may be only a fragment of its pathway. Arrows are two-way because the pipeline did not curate directions.

1. D-fructose-1,6-bisphosphate D-glyceraldehyde-3-phosphate-lyase (glycerone-phosphate-forming) (MNXR2184_i), EC 4.1.2.13
   D-fructofuranose 1,6-bisphosphate(4-) <=> D-glyceraldehyde 3-phosphate + glycerone phosphate  (intracellular)
   Genes: i14_2423 or i14_3224 or i14_4145 or i14_4146

2. D-glyceraldehyde-3-phosphate:NAD+ oxidoreductase (phosphorylating) (MNXR2549_i), EC 1.2.1.12, 1.2.1.13, 1.2.1.59
   H(+) + NADH(2-) + 3-phosphonato-D-glyceroyl phosphate(4-) <=> D-glyceraldehyde 3-phosphate + NAD(+) + phosphate  (intracellular)
   Genes: i14_1667 or i14_2003

3. D-glyceraldehyde-3-phosphate aldose-ketose-isomerase (MNXR5115_i), EC 5.3.1.1
   glycerone phosphate <=> D-glyceraldehyde 3-phosphate  (intracellular)
   Genes: i14_4464

4. D-glyceraldehyde-3-phosphate:NADP+ oxidoreductase (phosphorylating) (MNXR2550_i), EC 1.2.1.13, 1.2.1.59
   H(+) + 3-phosphonato-D-glyceroyl phosphate(4-) + NADPH <=> NADP(+) + D-glyceraldehyde 3-phosphate + phosphate  (intracellular)
   Genes: i14_1667 or i14_2003

5. Ethanol:NADP+ oxidoreductase (MNXR649_i), EC 1.1.1.1, 1.1.1.184, 1.1.1.191, 1.1.1.2, 1.1.1.21, 1.1.1.215, 1.1.1.263, 1.1.1.265, 1.1.1.283, 1.1.1.71, 1.1.1.72, 1.1.1.79, 1.1.1.91
   H(+) + NADPH + acetaldehyde <=> ethanol + NADP(+)  (intracellular)
   Genes: i14_0447 or i14_1537 or i14_1734 or i14_2775 or i14_4075

6. ethanol:NAD+ oxidoreductase (MNXR648_i), EC 1.1.1.1, 1.1.1.6, 1.1.1.71, 1.1.1.78
   H(+) + NADH(2-) + acetaldehyde <=> ethanol + NAD(+)  (intracellular)
   Genes: i14_0447 or i14_1537 or i14_1734 or i14_4075 or i14_2775

7. ethanol:cytochrome c oxidoreductase (MNXR59803_i), EC 1.1.2.8
   2 H(+) + 2 ferrocytochrome c + acetaldehyde <=> 2 ferricytochrome c + ethanol  (intracellular)
   Genes: i14_0447 or i14_1537 or i14_1734 or i14_2775 or i14_4075

8. ethanol:cytochrome c oxidoreductase (MNXR61040_i), EC 1.1.2.7
   2 H(+) + 2 a reduced cytochrome cL + acetaldehyde <=> ethanol + 2 Cytochrome cL  (intracellular)
   Genes: i14_0447 or i14_1537 or i14_1734 or i14_2775 or i14_4075

9. (S)-Lactate:NAD+ oxidoreductase (MNXR3215_i), EC 1.1.1.27
   H(+) + NADH(2-) + pyruvate <=> (S)-lactate + NAD(+)  (intracellular)
   Genes: i14_4624 or i14_4091

10. enzyme N6-(dihydrolipoyl)lysine:NAD+ oxidoreductase (MNXR60456_i), EC 1.8.1.4
   H(+) + NADH(2-) + Enzyme N6-(lipoyl)lysine <=> dihydrolipoylprotein + NAD(+)  (intracellular)
   Genes: i14_0132 or i14_4620 or i14_0773 or i14_0774 or i14_4617 or i14_4619 or i14_0130 or i14_0131

11. acetyl-CoA:enzyme N6-(dihydrolipoyl)lysine S-acetyltransferase (MNXR15075_i), EC 2.3.1.12
   dihydrolipoylprotein + acetyl-CoA(4-) <=> CoA + [Dihydrolipoyllysine-residue acetyltransferase] S-acetyldihydrolipoyllysine  (intracellular)
   Genes: i14_0131 or i14_0130 or i14_0132 or i14_4620

12. R03270 (MNXR59470_i), EC 1.2.4.1
   H(+) + [Dihydrolipoyllysine-residue acetyltransferase] S-acetyldihydrolipoyllysine + Thiamine diphosphate <=> 2-Hydroxyethyl-ThPP + Enzyme N6-(lipoyl)lysine  (intracellular)
   Genes: i14_0130 or i14_0131 or i14_0132 or i14_4620

13. pyruvate:thiamin diphosphate acetaldehydetransferase (decarboxylating) (MNXR59103_i), EC 1.2.4.1, 2.2.1.6, 4.1.1.1
   H(+) + H(+) + pyruvate + Thiamine diphosphate <=> CO(2) + 2-Hydroxyethyl-ThPP  (intracellular)
   Genes: i14_0130 or i14_0085 or i14_0086 or i14_4187 or i14_4188 or i14_4281 or i14_4282 or i14_0131 or i14_0132 or i14_4620

14. ATP:oxaloacetate carboxy-lyase (transphosphorylating;phosphoenolpyruvate-forming) (MNXR4383_i), EC 4.1.1.49
   CO(2) + ADP + phosphoenolpyruvate <=> ATP + oxaloacetate  (intracellular)
   Genes: i14_3847 or i14_4506

15. GTP:oxaloacetate carboxy-lyase (adding GTP;phosphoenolpyruvate-forming) (MNXR55831_i), EC 4.1.1.32
   H(+) + oxaloacetate + GTP <=> CO(2) + GDP(2-) + phosphoenolpyruvate  (intracellular)
   Genes: i14_3847 or i14_4506

16. pyruvate:ferredoxin 2-oxidoreductase (CoA-acetylating) (MNXR56605_i), EC 1.2.7.-, 1.2.7.1
   H(+) + CO(2) + reduced ferredoxin + acetyl-CoA(4-) <=> CoA + oxidized ferredoxin + pyruvate  (intracellular)
   Genes: i14_0130 or i14_0131 or i14_0132 or i14_0872 or i14_0952 or i14_3560 or i14_4501 or i14_4620 or i14_1648

17. ATP:pyruvate 2-O-phosphotransferase (MNXR4545_i), EC 2.7.1.40
   pyruvate + ATP <=> H(+) + ADP + phosphoenolpyruvate  (intracellular)
   Genes: i14_1893 or i14_2084 or i14_2836 or i14_1920

18. 2-phospho-D-glycerate hydro-lyase (phosphoenolpyruvate-forming) (MNXR1898_i), EC 4.2.1.11
   H2O + phosphoenolpyruvate <=> 2-phospho-D-glycerate  (intracellular)
   Genes: i14_3069

19. 2-Phospho-D-glycerate 2,3-phosphomutase (MNXR4195_i), EC 5.4.2.1, 5.4.2.4
   3-phospho-D-glycerate <=> 2-phospho-D-glycerate  (intracellular)
   Genes: i14_0798 or i14_4101 or i14_4995

20. ITP:oxaloacetate carboxy-lyase (adding ITP; phosphoenolpyruvate-forming) (MNXR57656_i), EC 4.1.1.32, 4.1.1.49
   H(+) + CO(2) + phosphoenolpyruvate + IDP <=> ITP(3-) + oxaloacetate  (intracellular)
   Genes: i14_3847 or i14_4506

21. ATP:D-fructose-6-phosphate 1-phosphotransferase (MNXR39694_i), EC 2.7.1.11
   H(+) + D-fructofuranose 1,6-bisphosphate(4-) + ADP <=> ATP + beta-D-fructofuranose 6-phosphate(2-)  (intracellular)
   Genes: i14_1943 or i14_4461 or i14_4470 or i14_4832

22. D-Fructose-1,6-bisphosphate 1-phosphohydrolase (MNXR39683_i), EC 3.1.3.11
   H2O + D-fructofuranose 1,6-bisphosphate(4-) <=> beta-D-fructofuranose 6-phosphate(2-) + phosphate  (intracellular)
   Genes: i14_4470 or i14_4832 or i14_1943 or i14_4461

23. alpha-D-Glucose 6-phosphate ketol-isomerase (MNXR35757_i), EC 5.3.1.9
   beta-D-fructofuranose 6-phosphate(2-) <=> alpha-D-glucose 6-phosphate(2-)  (intracellular)
   Genes: i14_4580

24. Protein-N(pai)-phosphohistidine:sugar N(pai)-phosphotransferase (MNXR15133_i), EC 2.7.1.69
   2 H(+) + alpha-D-glucose 6-phosphate(2-) + Protein histidine <=> D-glucopyranose + Protein N(pi)-phospho-L-histidine  (intracellular)
   Genes: i14_1255 or i14_1833 or i14_2750 or i14_3130

25. Protein-N(pai)-phosphohistidine:sugar N(pai)-phosphotransferase (MNXR15929_i), EC 2.7.1.69
   2 H(+) + arbutin 6-phosphate + Protein histidine <=> hydroquinone O-beta-D-glucopyranoside + Protein N(pi)-phospho-L-histidine  (intracellular)
   Genes: i14_2750

26. Protein-N(pai)-phosphohistidine:sugar N(pai)-phosphotransferase (MNXR59641_i), EC 2.7.1.69
   2 H(+) + salicin-6-phosphate + Protein histidine <=> salicin + Protein N(pi)-phospho-L-histidine  (intracellular)
   Genes: i14_2750

27. alpha-D-Glucose 1-phosphate 1,6-phosphomutase (MNXR34277_i), EC 5.4.2.10, 5.4.2.2, 5.4.2.5, 5.4.2.6, 5.4.2.8
   alpha-D-glucose 6-phosphate(2-) <=> alpha-D-glucose 1-phosphate(2-)  (intracellular)
   Genes: i14_0744

28. alpha-D-glucose-1-phosphate phosphohydrolase (MNXR35543_i), EC 3.1.3.10
   H2O + alpha-D-glucose 1-phosphate(2-) <=> phosphate + alpha-D-glucose  (intracellular)
   Genes: i14_1039

29. D-glucose 1-epimerase (MNXR6549_i), EC 5.1.3.3
   beta-D-glucose <=> alpha-D-glucose  (intracellular)
   Genes: i14_0799

30. ATP:alpha-D-glucose 6-phosphotransferase (MNXR14890_i), EC 2.7.1.1, 2.7.1.2
   H(+) + alpha-D-glucose 6-phosphate(2-) + ADP <=> ATP + alpha-D-glucose  (intracellular)
   Genes: i14_2724

31. alpha-D-Glucose 6-phosphate phosphohydrolase (MNXR14892_i), EC 3.1.3.9
   H2O + alpha-D-glucose 6-phosphate(2-) <=> phosphate + alpha-D-glucose  (intracellular)
   Genes: i14_2724

32. Polyphosphate:D-glucose 6-phosphotransferase (MNXR14977_i), EC 2.7.1.63
   an oligophosphate + alpha-D-glucose <=> an oligophosphate + alpha-D-glucose 6-phosphate(2-)  (intracellular)
   Genes: i14_2724

33. Polyphosphate:D-glucose 6-phosphotransferase (MNXR14975_i), EC 2.7.1.63
   beta-D-glucose + an oligophosphate <=> an oligophosphate + beta-D-glucose 6-phosphate(2-)  (intracellular)
   Genes: i14_2724

34. D-glucose-6-phosphate aldose-ketose-isomerase (MNXR31472_i), EC 5.3.1.9
   beta-D-fructofuranose 6-phosphate(2-) <=> beta-D-glucose 6-phosphate(2-)  (intracellular)
   Genes: i14_4580

35. ATP:beta-D-glucose 6-phosphotransferase (MNXR5673_i), EC 2.7.1.1, 2.7.1.2
   H(+) + beta-D-glucose 6-phosphate(2-) + ADP <=> beta-D-glucose + ATP  (intracellular)
   Genes: i14_2724

36. ADP:D-glucose 6-phosphotransferase (MNXR18585_i), EC 2.7.1.147
   H(+) + AMP + beta-D-glucose 6-phosphate(2-) <=> beta-D-glucose + ADP  (intracellular)
   Genes: i14_2724

37. alpha-D-Glucose 6-phosphate ketol-isomerase (MNXR6501_i), EC 5.1.3.15, 5.3.1.9
   alpha-D-glucose 6-phosphate(2-) <=> beta-D-glucose 6-phosphate(2-)  (intracellular)
   Genes: i14_4580 or i14_2004

38. Arbutin 6-phosphate glucohydrolase (MNXR15930_i), EC 3.2.1.86
   H2O + arbutin 6-phosphate <=> hydroquinone + beta-D-glucose 6-phosphate(2-)  (intracellular)
   Genes: i14_1777 or i14_1953 or i14_3202 or i14_4236

39. Salicin 6-phosphate glucohydrolase (MNXR54928_i), EC 3.2.1.86
   H2O + salicin-6-phosphate <=> salicyl alcohol + beta-D-glucose 6-phosphate(2-)  (intracellular)
   Genes: i14_1777 or i14_1953 or i14_3202 or i14_4236

40. ADP:D-glucose 6-phosphotransferase (MNXR18584_i), EC 2.7.1.147
   H(+) + AMP + alpha-D-glucose 6-phosphate(2-) <=> ADP + alpha-D-glucose  (intracellular)
   Genes: i14_2724

41. D-Glucose-1-phosphate:D-glucose-1-phosphate 6-phosphotransferase (MNXR35545_i), EC 2.7.1.41
   alpha-D-glucose 1,6-bisphosphate(4-) + alpha-D-glucose <=> 2 alpha-D-glucose 1-phosphate(2-)  (intracellular)
   Genes: i14_1039

42. ADP:D-fructose-6-phosphate 1-phosphotransferase (MNXR39702_i), EC 2.7.1.146
   H(+) + AMP + D-fructofuranose 1,6-bisphosphate(4-) <=> ADP + beta-D-fructofuranose 6-phosphate(2-)  (intracellular)
   Genes: i14_1943 or i14_4461 or i14_4470 or i14_4832

43. ATP:3-phospho-D-glycerate 1-phosphotransferase (MNXR4189_i), EC 2.7.2.3
   3-phosphonato-D-glyceroyl phosphate(4-) + ADP <=> 3-phospho-D-glycerate + ATP  (intracellular)
   Genes: i14_3225

44. Acetate:CoA ligase (AMP-forming) (MNXR453_i), EC 6.2.1.1
   diphosphate(3-) + AMP + acetyl-CoA(4-) <=> CoA + acetate + ATP  (intracellular)
   Genes: i14_4648

45. Acetate:CoA ligase (ADP-forming) (MNXR9724_i), EC 6.2.1.13
   CoA + acetate + ATP <=> acetyl-CoA(4-) + ADP + phosphate  (intracellular)
   Genes: i14_4648

Genes: i14_2423, i14_3224, i14_4145, i14_4146, i14_0447, i14_1537, i14_1734, i14_4075, i14_2775, i14_0130, i14_0085, i14_0086, i14_4187, i14_4188, i14_4281, i14_4282, i14_0131, i14_0132, i14_4620, i14_4624, i14_4091, i14_1893, i14_2084, i14_2836, i14_1920, i14_3069, i14_0798, i14_4101, i14_4995, i14_1667, i14_2003, i14_4464, i14_1943, i14_4461, i14_4470, i14_4832, i14_1255, i14_1833, i14_2750, i14_3130, i14_4580, i14_0744, i14_2724, i14_2004, i14_0799, i14_1039, i14_0773, i14_0774, i14_4617, i14_4619, i14_3225, i14_1777, i14_1953, i14_3202, i14_4236, i14_3847, i14_4506, i14_4648, i14_0872, i14_0952, i14_3560, i14_4501, i14_1648